SRR9220693.asm1 (Gibbons-Lab/2021_microbiome_course_data): Glycolysis / Gluconeogenesis
Organism: an organism or community that the file does not name
26 reactions and 27 genes.
The model file names no subsystems; reactions are grouped by the subsystem or pathway that their identifiers have in BiGG, VMH, KEGG or MetaCyc, so a group may be only a fragment of its pathway.

reaction | equation | compartment | EC | gene rule | PMID
ALCD2y: Alcohol dehydrogenase (ethanol, NADP) | Ethanol + NADP+ <=> Acetaldehyde + H+ + NADPH | cytosol | 1.1.1.1, 1.1.1.184, 1.1.1.2, 1.1.1.21, 1.1.1.71 | k141_15_45 or k141_22_382 or k141_22_58 | -
ENO: Enolase | D-Glycerate 2-phosphate <=> H2O + Phosphoenolpyruvate | cytosol | 4.2.1.11 | k141_22_204 | -
PYK: Pyruvate kinase | ADP + H+ + Phosphoenolpyruvate => ATP + Pyruvate | cytosol | 2.7.1.40 | k141_22_238 | -
LDH_L: L-lactate dehydrogenase | L-Lactate + NAD+ <=> H+ + NADH + Pyruvate | cytosol | 1.1.1.27 | k141_17_144 or k141_25_444 | -
PDH: Pyruvate dehydrogenase | CoA + NAD+ + Pyruvate => Acetyl-CoA + CO2 + NADH | cytosol | 1.2.1.51, 1.2.4.1, 1.8.1.4, 2.3.1.12 | k141_22_533 | -
PPS: Phosphoenolpyruvate synthase | ATP + H2O + Pyruvate => AMP + 2 H+ + Phosphoenolpyruvate + Phosphate | cytosol | 2.7.9.2 | k141_25_278 | -
FBA: Fructose-bisphosphate aldolase | D-Fructose 1,6-bisphosphate <=> Dihydroxyacetone phosphate + Glyceraldehyde 3-phosphate | cytosol | 4.1.2.13 | k141_25_404 | -
TPI: Triose-phosphate isomerase | Dihydroxyacetone phosphate <=> Glyceraldehyde 3-phosphate | cytosol | 5.3.1.1 | k141_22_407 or k141_22_408 | -
F6PA: Fructose 6-phosphate aldolase | D-Fructose 6-phosphate <=> Dihydroxyacetone + Glyceraldehyde 3-phosphate | cytosol | 4.1.2 | - | -
GAPD: Glyceraldehyde-3-phosphate dehydrogenase | Glyceraldehyde 3-phosphate + NAD+ + Phosphate <=> 3-Phospho-D-glyceroyl phosphate + H+ + NADH | cytosol | 1.2.1.12, 1.2.1.59 | k141_17_107 | -
GAPDi_nadp: Glyceraldehyde-3-phosphate dehydrogenase (NAD(P)+) (phosphorylating) | 3-Phospho-D-glyceroyl phosphate + H+ + NADPH => Glyceraldehyde 3-phosphate + NADP+ + Phosphate | cytosol | 1.2.1.13, 1.2.1.59 | k141_17_107 | -
PGK: Phosphoglycerate kinase | 3-Phospho-D-glycerate + ATP <=> 3-Phospho-D-glyceroyl phosphate + ADP | cytosol | 2.7.2.3 | k141_22_407 | -
FBP: Fructose-bisphosphatase | D-Fructose 1,6-bisphosphate + H2O => D-Fructose 6-phosphate + Phosphate | cytosol | 3.1.3.11 | k141_17_21 | -
G6PI3: Glucose 6 phosphate isomerase | Beta D glucose 6 phosphate <=> D-Fructose 6-phosphate | cytosol | 5.3.1.9 | k141_25_212 | -
PGI: Glucose-6-phosphate isomerase | D-Glucose 6-phosphate <=> D-Fructose 6-phosphate | cytosol | 5.3.1.9 | k141_25_212 | -
PGI1c: Glucose-6-phosphateisomerase,glycosome | Alpha-D-glucose 6 phosphate <=> D-Fructose 6-phosphate | cytosol | - | k141_25_212 | -
G1PP: Glucose-1-phosphatase | D-Glucose 1-phosphate + H2O => D-Glucose + Phosphate | cytosol | 3.1.3.10 | k141_17_21 or k141_22_347 or k141_22_498 | -
HEX1: Hexokinase (D-glucose:ATP) | ATP + D-Glucose => ADP + D-Glucose 6-phosphate + H+ | cytosol | 2.7.1.1, 2.7.1.2 | k141_17_122 or k141_22_546 or k141_3_30 or k141_3_34 | -
G6PP: Glucose-6-phosphate phosphatase | D-Glucose 6-phosphate + H2O => D-Glucose + Phosphate | cytosol | 3.1.3.58, 3.1.3.9 | k141_22_498 or k141_22_546 | -
G1PPpp: Glucose-1-phosphatase | D-Glucose 1-phosphate + H2O => D-Glucose + Phosphate | periplasm | 3.1.3.10 | k141_23_9 | -
GCCc: Glycine-cleavage complex | Dihydrolipolprotein H2S2X + NAD+ => H+ + Lipoylprotein S2X + NADH | cytosol | 1.8.1.4 | k141_22_533 or k141_5_45 | -
GLGC: Glucose-1-phosphate adenylyltransferase | ATP + D-Glucose 1-phosphate + H+ => ADPglucose + Diphosphate | cytosol | 2.7.7.27 | k141_22_282 | -
GLUKA_1: Glucokinase/hexokinase (glc-A) | ATP + Alpha D-glucose => ADP + Alpha-D-glucose 6 phosphate + H+ | cytosol | - | k141_3_34 | -
PGM: Phosphoglycerate mutase | D-Glycerate 2-phosphate <=> 3-Phospho-D-glycerate | cytosol | 5.4.2.1, 5.4.2.11, 5.4.2.12 | k141_25_57 | -
GLBRAN2: 1,4-alpha-glucan branching enzyme (glycogen -> bglycogen) | Glycogen C6H10O5 => Branching glycogen | cytosol | 2.4.1.18 | k141_22_227 | -
GLDBRAN2: Glycogen debranching enzyme (bglycogen -> glycogen) | Branching glycogen => Glycogen C6H10O5 | cytosol | 2.4.1.18 | k141_22_245 | -

Genes: k141_15_45, k141_22_382, k141_22_58, k141_22_204, k141_25_404, k141_17_21, k141_22_347, k141_22_498, k141_23_9, k141_25_212, k141_22_546, k141_17_107, k141_22_533, k141_5_45, k141_22_227, k141_22_245, k141_22_282, k141_3_34, k141_17_122, k141_3_30, k141_17_144, k141_25_444, k141_22_407, k141_25_57, k141_25_278, k141_22_238, k141_22_408